Glycolysis / Gluconeogenesis in Escherichia coli str. K-12 substr. MG1655
Subsystem of eco_Lim_v1 (matthewmoore1/Limonene-Project), a genome-scale metabolic model of Escherichia coli str. K-12 substr. MG1655. It holds 22 reactions and 33 genes.
The model file names no subsystems; reactions are grouped by the subsystem or pathway that their identifiers have in BiGG, VMH, KEGG or MetaCyc, so a group may be only a fragment of its pathway.

reaction | equation | compartment | EC | gene rule | PMID
enolase | D-Glycerate 2-phosphate <=> H2O + Phosphoenolpyruvate | cytoplasm | 4.2.1.11 | eno | -
pyruvate kinase | ADP + H+ + Phosphoenolpyruvate => ATP + Pyruvate | cytoplasm | 2.7.1.40 | pykA or pykF | -
pyruvate dehydrogenase | Coenzyme A + Nicotinamide adenine dinucleotide + Pyruvate => Acetyl-CoA + CO2 + Nicotinamide adenine dinucleotide - reduced | cytoplasm | 1.2.1, 1.2.1.51, 1.2.4.1 | aceE and aceF and lpd | -
phosphoenolpyruvate synthase | ATP + H2O + Pyruvate => AMP + 2 H+ + Phosphoenolpyruvate + Phosphate | cytoplasm | 2.7.9.2 | ppsA | -
Glucose-1-phosphatase | D-Glucose 1-phosphate + H2O => D-Glucose + Phosphate | periplasm | 3.1.3.10 | agp | -
phosphoglycerate mutase | D-Glycerate 2-phosphate <=> 3-Phospho-D-glycerate | cytoplasm | 5.4.2.1, 5.4.2.11, 5.4.2.12 | gpmM or ytjC or gpmA | -
phosphoglycerate kinase | 3-Phospho-D-glycerate + ATP <=> 3-Phospho-D-glyceroyl phosphate + ADP | cytoplasm | 2.7.2.3 | pgk | -
glyceraldehyde-3-phosphate dehydrogenase | Glyceraldehyde 3-phosphate + Nicotinamide adenine dinucleotide + Phosphate <=> 3-Phospho-D-glyceroyl phosphate + H+ + Nicotinamide adenine dinucleotide - reduced | cytoplasm | 1.2.1.12, 1.2.1.59 | gapA | -
fructose 6-phosphate aldolase | D-Fructose 6-phosphate <=> Dihydroxyacetone + Glyceraldehyde 3-phosphate | cytoplasm | 4.1.2 | fsaA or fsaB | -
fructose-bisphosphate aldolase | D-Fructose 1,6-bisphosphate <=> Dihydroxyacetone phosphate + Glyceraldehyde 3-phosphate | cytoplasm | 4.1.2.13 | fbaB or ydjI or fbaA | -
triose-phosphate isomerase | Dihydroxyacetone phosphate <=> Glyceraldehyde 3-phosphate | cytoplasm | 5.3.1.1 | tpiA | -
fructose-bisphosphatase | D-Fructose 1,6-bisphosphate + H2O => D-Fructose 6-phosphate + Phosphate | cytoplasm | 3.1.3.11 | glpX or fbp or yggF | -
phosphofructokinase | ATP + D-Fructose 6-phosphate => ADP + D-Fructose 1,6-bisphosphate + H+ | cytoplasm | 2.7.1.11 | pfkA or pfkB | -
glucose-6-phosphate isomerase | D-Glucose 6-phosphate <=> D-Fructose 6-phosphate | cytoplasm | 5.3.1.9 | pgi | -
glucose-6-phosphate phosphatase | D-Glucose 6-phosphate + H2O => D-Glucose + Phosphate | cytoplasm | 3.1.3.58, 3.1.3.9 | ybiV | -
hexokinase (D-glucose:ATP) | ATP + D-Glucose => ADP + D-Glucose 6-phosphate + H+ | cytoplasm | 2.7.1.1, 2.7.1.2 | glk | -
1,4-alpha-glucan branching enzyme (glycogen -> bglycogen) | Glycogen => branching glycogen | cytoplasm | 2.4.1.18 | glgB | -
glycogen phosphorylase | branching glycogen + Phosphate => D-Glucose 1-phosphate | cytoplasm | 2.4.1.1 | malP or glgP | -
glucose-1-phosphate adenylyltransferase | ATP + D-Glucose 1-phosphate + H+ => ADPglucose + Diphosphate | cytoplasm | 2.7.7.27 | glgC | -
glycogen synthase (ADPGlc) | ADPglucose => ADP + Glycogen + H+ | cytoplasm | 2.4.1.21 | glgA | -
glycogen phosphorylase | Glycogen + Phosphate => D-Glucose 1-phosphate | cytoplasm | - | glgP or malP | -
glycogen debranching enzyme (bglycogen -> glycogen) | branching glycogen => Glycogen | cytoplasm | 2.4.1.18 | glgX | -